Cardiolipin Biosynthesis CL(16:0/18:4(6Z,9Z,12Z,15Z)/16:0/18:0) (SMP0281032)

Organism: Mus musculus
Category: Metabolite Pathway / Metabolic

Summary:
Cardiolipin (CL) is an important component of the inner mitochondrial membrane where it constitutes about 20% of the total lipid composition. It is essential for the optimal function of numerous enzymes that are involved in mitochondrial energy metabolism (Wikipedia). Cardiolipin biosynthesis occurs mainly in the mitochondria, but there also exists an alternative synthesis route for CDP-diacylglycerol that takes place in the endoplasmic reticulum. This second route may supplement this pathway. All membrane-localized enzymes are coloured dark green in the image. First, dihydroxyacetone phosphate (or glycerone phosphate) from glycolysis is used by the cytosolic enzyme glycerol-3-phosphate dehydrogenase [NAD(+)] to synthesize sn-glycerol 3-phosphate. Second, the mitochondrial outer membrane enzyme glycerol-3-phosphate acyltransferase esterifies an acyl-group to the sn-1 position of sn-glycerol 3-phosphate to form 1-acyl-sn-glycerol 3-phosphate (lysophosphatidic acid or LPA). Third, the enzyme 1-acyl-sn-glycerol-3-phosphate acyltransferase converts LPA into phosphatidic acid (PA or 1,2-diacyl-sn-glycerol 3-phosphate) by esterifying an acyl-group to the sn-2 position of the glycerol backbone. PA is then transferred to the inner mitochondrial membrane to continue cardiolipin synthesis. Fourth, magnesium-dependent phosphatidate cytidylyltransferase catalyzes the conversion of PA into CDP-diacylglycerol. Fifth, CDP-diacylglycerol--glycerol-3-phosphate 3-phosphatidyltransferase synthesizes phosphatidylglycerophosphate (PGP). Sixth, phosphatidylglycerophosphatase and protein-tyrosine phosphatase dephosphorylates PGP to form phosphatidylglycerol (PG). Last, cardiolipin synthase catalyzes the synthesis of cardiolipin by transferring a phosphatidyl group from a second CDP-diacylglycerol to PG. It requires a divalent metal cation cofactor.

Proteins:
Glycerol-3-phosphate dehydrogenase [NAD(+)], cytoplasmic (Gpd1, P13707); Glycerol-3-phosphate dehydrogenase [NAD(+)], cytoplasmic (Gpd1, Q5DTS5); 1-Acyl-sn-glycerol-3-phosphate acyltransferase epsilon (Agpat5, Q9D1E8); 1-acyl-sn-glycerol-3-phosphate acyltransferase epsilon (Agpat5, Q8CGN6); Phosphatidate cytidylyltransferase 2 (Cds2, Q99L43); Phosphatidate cytidylyltransferase 2 (Cds2, Q6NSU1); CDP-diacylglycerol--glycerol-3-phosphate 3-phosphatidyltransferase, mitochondrial (Pgs1, Q8BHF7); CDP-diacylglycerol--glycerol-3-phosphate 3-phosphatidyltransferase, mitochondrial (Pgs1, Q8R4R7); Phosphatidylglycerophosphatase and protein-tyrosine phosphatase 1 (Ptpmt1, Q66GT5); Phosphatidylglycerophosphatase and protein-tyrosine phosphatase 1 (Ptpmt1, Q9D622); Glycerol-3-phosphate acyltransferase; Cardiolipin synthase

Genes in the diagram:
Gpam, Crls1

Metabolites:
CDP-DG(16:0/18:0); Coenzyme A; Cytidine monophosphate; Cytidine triphosphate; Dihydroxyacetone phosphate; Glycerol 3-phosphate; Hydrogen Ion; LysoPA(16:0/0:0); NAD; NADH; PA(16:0/18:4(6Z,9Z,12Z,15Z)); PG(16:0/16:0); Phosphate; Pyrophosphate; Stearidonoyl-CoA; Water

Reactions among these elements:
1. Dihydroxyacetone phosphate + NADH => Glycerol 3-phosphate + NAD; catalysed by Glycerol-3-phosphate dehydrogenase [NAD(+)], cytoplasmic (Gpd1)
2. LysoPA(16:0/0:0) + Stearidonoyl-CoA => Coenzyme A + PA(16:0/18:4(6Z,9Z,12Z,15Z)); catalysed by 1-Acyl-sn-glycerol-3-phosphate acyltransferase epsilon

References:
PMID 3027100, PMID 3755721, PMID 3015943, PMID 1721057, PMID 16682971, PMID 16141072